Biotin metabolism in Escherichia coli KTE112
Subsystem of AGORA2 Escherichia coli KTE112, a genome-scale metabolic model of Escherichia coli KTE112, version 2.01. It holds 19 reactions and 13 genes.

reaction | equation | compartment | EC | gene rule | PMID
AOXSr: 8-amino-7-oxononanoate synthase | L-alanine + H+ + Pimeloyl-CoA <-> 8-Amino-7-oxononanoate + CO2 + CoA | cytosol | 2.3.1.47 | - | -
AMAOTr: adenosylmethionine-8-amino-7-oxononanoate transaminase | 8-Amino-7-oxononanoate + S-Adenosyl-L-methionine <-> S-Adenosyl-4-methylthio-2-oxobutanoate + 7,8-Diaminononanoate | cytosol | 2.6.1.62 | 1169376.3.870.peg | -
DBTS: dethiobiotin synthase | ATP + CO2 + 7,8-Diaminononanoate -> ADP + Dethiobiotin + 3 H+ + phosphate | cytosol | 6.3.3.3 | 1169376.3.1903.peg or 1169376.3.874.peg | -
BTS4: Biotin synthase | S-Adenosyl-L-methionine + Dethiobiotin + Sulfur -> Biotin + 5-Deoxyadenosine + H+ + L-methionine | cytosol | 2.8.1.6 | 1169376.3.871.peg | -
BAAH: Biotin-amide amidohydrolase | Biotin amide + H2O <-> Biotin + Ammonium | cytosol | - | WP_001308192.1 or WIC_RS03370 | -
BSORx: Biotin sulfoxide reductase | d-biotin d-sulfoxide + H+ + NADH -> Biotin + H2O + NAD+ | cytosol | 1.-.-.- | WIC_RS05380 or WP_001626231.1 | -
BSORy: Biotin sulfoxide reductase | d-biotin d-sulfoxide + H+ + NADPH -> Biotin + H2O + NADP+ | cytosol | 1.-.-.- | WP_001626231.1 or WIC_RS05380 | -
BTNCLi: biotin-carboxyl-carrier-protein:carbon-dioxide ligase (ADP-forming) | Holocarboxylase (biotin covalent bound to Lys residue of apoC) + ATP + Bicarbonate -> ADP + Carboxybiotin-carboxyl-carrier protein + H+ + phosphate | cytosol | - | (WIC_RS06960 and unknown gene and WIC_RS06955 and WIC_RS03295) or WP_000815559.1 | -
BTND1: Biotinidase (Biotin) | Biocytin + H2O -> Biotin + L-lysine | cytosol | 3.5.1.12 | WIC_RS03370 or WP_001308192.1 | -
MALCOAMT: Malonyl-CoA methyltransferase BioC | S-Adenosyl-L-methionine + Malonyl-CoA -> S-Adenosyl-L-homocysteine + Malonyl-CoA methyl ester | cytosol | 2.1.1.197 | - | -
MALCOACD: Malonyl-CoA condensation catalyzed by FabH | H+ + Malonyl-[acyl-carrier protein] + Malonyl-CoA methyl ester -> 3-ketoglutaryl-ACP methyl ester + CO2 + CoA | cytosol | - | - | -
3OAACPR1: 3-ketoacyl-ACP-reductase (FabG) | 3-ketoglutaryl-ACP methyl ester + H+ + NADPH -> 3-hydroxyglutaryl-ACP methyl ester + NADP+ | cytosol | - | - | -
3HACPR1: 3-hydroxyacyl-ACP-dehydratase (FabZ) | 3-hydroxyglutaryl-ACP methyl ester -> Enoylglutaryl-ACP methyl ester + H2O | cytosol | - | - | -
EACPR1: Enoyl-ACP-reductase (FabI) | Enoylglutaryl-ACP methyl ester + H+ + NADPH -> Glutaryl-ACP methyl ester + NADP+ | cytosol | - | - | -
GACPCD: Glutaryl-ACP condensation catalyzed by FabB or FabF | Glutaryl-ACP methyl ester + H+ + Malonyl-[acyl-carrier protein] -> 3-ketopimeloyl-ACP methyl ester + acyl carrier protein + CO2 | cytosol | - | - | -
3OAACPR2: 3-ketoacyl-ACP-reductase (FabG) | 3-ketopimeloyl-ACP methyl ester + H+ + NADPH -> 3-hydroxypimeloyl-ACP methyl ester + NADP+ | cytosol | - | - | -
3HACPR2: 3-hydroxyacyl-ACP-dehydratase (FabZ) | 3-hydroxypimeloyl-ACP methyl ester -> Enoylpimeloyl-ACP methyl ester + H2O | cytosol | - | - | -
EACPR2: Enoyl-ACP-reductase (FabI) | Enoylpimeloyl-ACP methyl ester + H+ + NADPH -> NADP+ + Pimeloyl-ACP methyl ester | cytosol | - | - | -
PMACPME: Cleavage of ester from pimeloyl-ACP methyl ester (BioH) | H2O + Pimeloyl-ACP methyl ester -> H+ + methanol + Pimeloyl-ACP | cytosol | 3.1.1.85 | 1169376.3.3903_4.peg | -